Rhamnose metabolism in an organism or community that the file does not name
Subsystem of Result_A_niger_iMA871 (ankueken/SCC), a genome-scale metabolic model of an organism or community that the file does not name. It holds 6 reactions.

reaction | equation | compartment | EC | gene rule | PMID
192: L-Rhamnose isomerase | L-Rhamnose => L-rhamnulose | several | - | - | -
192_rev: L-Rhamnose isomerase | L-rhamnulose => L-Rhamnose | several | - | - | -
193: L-Rhamnulose kinase | L-rhamnulose + ATP => L-rhamnulose 1-phosphate + ADP | several | - | - | -
194: Rhamnulose phosphate aldolase | L-rhamnulose 1-phosphate => D-Lactaldehyde + Glycerone phosphate | several | - | - | -
194_rev: Rhamnulose phosphate aldolase | D-Lactaldehyde + Glycerone phosphate => L-rhamnulose 1-phosphate | several | - | - | -
193_rev: L-Rhamnulose kinase | L-rhamnulose 1-phosphate + ADP => L-rhamnulose + ATP | several | - | - | -